blankName (saracardoso/Metabolic_Models): Chondroitin / heparan sulfate biosynthesis
Organism: Homo sapiens
45 reactions and 44 genes.

1. MAR07200, EC 2.4.2.26
   [protein]-L-serine + UDP-xylose → H+ + UDP + Xyl-L-Ser-[protein]  (endoplasmic reticulum)
   Genes: XYLT2 or XYLT1

2. MAR07202, EC 2.4.1.133
   UDP-galactose + Xyl-L-Ser-[protein] → Gal-Xyl-L-Ser-[protein] + H+ + UDP  (Golgi apparatus)
   Genes: B4GALT7

3. MAR07203, EC 2.4.1.134
   Gal-Xyl-L-Ser-[protein] + UDP-galactose → Gal2-Xyl-L-Ser-[protein] + H+ + UDP  (Golgi apparatus)
   Genes: B3GALT6

4. MAR07205, EC 2.4.1.135
   Gal2-Xyl-L-Ser-[protein] + UDP-glucuronate → 3-beta-D-glucuronosyl-3-beta-D-galactosyl-4-beta-D-galactosyl-O-beta-D-xylosylprotein + H+ + UDP  (Golgi apparatus)
   Genes: B3GAT1 or B3GAT2 or B3GAT3

5. MAR07206, EC 2.4.1.174
   3-beta-D-glucuronosyl-3-beta-D-galactosyl-4-beta-D-galactosyl-O-beta-D-xylosylprotein + UDP-N-acetyl-D-galactosamine → chondroitin sulfate precursor (GalNAc-GlcA-(Gal)2-Xyl-L-Ser (protein)) + H+ + UDP  (Golgi apparatus)
   Genes: CSGALNACT1 or CSGALNACT2

6. MAR07491, EC 2.8.2.5, 2.8.2.35
   chondroitin sulfate precursor (GalNAc-GlcA-(Gal)2-Xyl-L-Ser (protein)) + 2 PAPS → chondroitin sulfate A (GalNAc4S-GlcA), B (IdoA2S-GalNAc4S), and E (GalNAc4,6diS-GlcA), precursor 1 + 2 H+ + 2 PAP  (Golgi apparatus)
   Genes: CHST12 or CHST14 or CHST11 or CHST13

7. MAR07492, EC 2.8.2.17
   chondroitin sulfate A (GalNAc4S-GlcA), B (IdoA2S-GalNAc4S), and E (GalNAc4,6diS-GlcA), precursor 1 + 2 PAPS → chondroitin sulfate E (GalNAc4,6diS-GlcA), precursor 2 + 2 H+ + 2 PAP  (Golgi apparatus)
   Genes: CHST7 Closed in the default model.

8. MAR07493, EC 2.4.1.175, 2.4.1.226
   chondroitin sulfate E (GalNAc4,6diS-GlcA), precursor 2 + UDP-glucuronate → chondroitin sulfate E (GalNAc4,6diS-GlcA), precursor 3 + H+ + UDP  (Golgi apparatus)
   Genes: CHPF2 or CHPF or CHSY1 or CHSY3 Closed in the default model.

9. MAR07494, EC 2.4.1.226
   chondroitin sulfate E (GalNAc4,6diS-GlcA), precursor 3 + UDP-N-acetylglucosamine → chondroitin sulfate E (GalNAc4,6diS-GlcA), precursor 4 + H+ + UDP  (Golgi apparatus)
   Genes: CHPF or CHSY1 or CSGALNACT1 or CSGALNACT2 or CHSY3 Closed in the default model.

10. MAR07551
   chondroitin sulfate E (GalNAc4,6diS-GlcA), precursor 4 + PAPS → chondroitin sulfate E (GalNAc4,6diS-GlcA), precursor 5a + H+ + PAP  (Golgi apparatus)
   Genes: CHST12 or CHST14 or CHST11 or CHST13 Closed in the default model.

11. MAR07553, EC 2.8.2.17
   chondroitin sulfate E (GalNAc4,6diS-GlcA), precursor 5a + PAPS → chondroitin sulfate E (GalNAc4,6diS-GlcA) proteoglycan + H+ + PAP  (Golgi apparatus)
   Genes: CHST7 Closed in the default model.

12. MAR07552, EC 2.8.2.17, 2.8.2.33
   chondroitin sulfate E (GalNAc4,6diS-GlcA), precursor 4 + PAPS → chondroitin sulfate E (GalNAc4,6diS-GlcA), precursor 5b + H+ + PAP  (Golgi apparatus)
   Genes: CHST3 or CHST7 or CHST15 Closed in the default model.

13. MAR07554
   chondroitin sulfate E (GalNAc4,6diS-GlcA), precursor 5b + PAPS → chondroitin sulfate E (GalNAc4,6diS-GlcA) proteoglycan + H+ + PAP  (Golgi apparatus)
   Evidence: PMID 10956661 Closed in the default model.

14. MAR07495, EC 2.4.1.175, 2.4.1.226
   chondroitin sulfate A (GalNAc4S-GlcA), B (IdoA2S-GalNAc4S), and E (GalNAc4,6diS-GlcA), precursor 1 + UDP-glucuronate → chondroitin sulfate A (GalNAc4S-GlcA) and B (IdoA2S-GalNAc4S), precursor 2 + H+ + UDP  (Golgi apparatus)
   Genes: CHPF2 or CHPF or CHSY1 or CHSY3

15. MAR07496, EC 2.4.1.226
   chondroitin sulfate A (GalNAc4S-GlcA) and B (IdoA2S-GalNAc4S), precursor 2 + UDP-N-acetylglucosamine → chondroitin sulfate A (GalNAc4S-GlcA) and B (IdoA2S-GalNAc4S), precursor 3 + H+ + UDP  (Golgi apparatus)
   Genes: CHPF or CHSY1 or CSGALNACT1 or CSGALNACT2 or CHSY3

16. MAR07497
   chondroitin sulfate A (GalNAc4S-GlcA) and B (IdoA2S-GalNAc4S), precursor 3 → chondroitin sulfate B (IdoA2S-GalNAc4S), precursor 4  (Golgi apparatus)

17. MAR07509, EC 2.8.2.5, 2.8.2.35
   chondroitin sulfate B (IdoA2S-GalNAc4S), precursor 4 + PAPS → chondroitin sulfate B (IdoA2S-GalNAc4s), precursor 5 + H+ + PAP  (Golgi apparatus)
   Genes: CHST12 or CHST14 or CHST11 or CHST13

18. MAR07510, EC 5.1.3.19, 2.8.2.-
   chondroitin sulfate B (IdoA2S-GalNAc4s), precursor 5 + PAPS → chondroitin sulfate B - dermatan sulfate (IdoA2S-GalNAc4S) proteoglycan + H+ + PAP  (Golgi apparatus)
   Genes: DSE or UST

19. MAR07498
   chondroitin sulfate A (GalNAc4S-GlcA) and B (IdoA2S-GalNAc4S), precursor 3 + PAPS → chondroitin sulfate A (GalNAc4S-GlcA) proteoglycan + H+ + PAP  (Golgi apparatus)
   Genes: CHST12 or CHST14 or CHST11 or CHST13 Closed in the default model.

20. MAR07519, EC 2.8.2.17, 2.8.2.33
   chondroitin sulfate precursor (GalNAc-GlcA-(Gal)2-Xyl-L-Ser (protein)) + 2 PAPS → chondroitin sulfate C (GalNAc6S-GlcA) and D (GlcNAc6S-GlcA2S), precursor 1 + 2 H+ + 2 PAP  (Golgi apparatus)
   Genes: CHST3 or CHST7 or CHST15

21. MAR07490
   chondroitin sulfate C (GalNAc6S-GlcA) and D (GlcNAc6S-GlcA2S), precursor 1 + 2 PAPS → chondroitin sulfate E (GalNAc4,6diS-GlcA), precursor 2 + 2 H+ + 2 PAP  (Golgi apparatus) Closed in the default model.

22. MAR07520, EC 2.4.1.175, 2.4.1.226
   chondroitin sulfate C (GalNAc6S-GlcA) and D (GlcNAc6S-GlcA2S), precursor 1 + UDP-glucuronate → chondroitin sulfate C (GalNAc6S-GlcA), precursor 2 + H+ + UDP  (Golgi apparatus)
   Genes: CHPF2 or CHPF or CHSY1 or CHSY3 Closed in the default model.

23. MAR07521, EC 2.4.1.226
   chondroitin sulfate C (GalNAc6S-GlcA), precursor 2 + UDP-N-acetylglucosamine → chondroitin sulfate C (GalNAc6S-GlcA), precursor 3 + H+ + UDP  (Golgi apparatus)
   Genes: CHPF or CHSY1 or CSGALNACT1 or CSGALNACT2 or CHSY3 Closed in the default model.

24. MAR07522, EC 2.8.2.17, 2.8.2.33
   chondroitin sulfate C (GalNAc6S-GlcA), precursor 3 + PAPS → chondroitin sulfate C (GalNAc6S-GlcA) proteoglycan + H+ + PAP  (Golgi apparatus)
   Genes: CHST3 or CHST7 or CHST15 Closed in the default model.

25. MAR07534, EC 2.8.2.-
   chondroitin sulfate C (GalNAc6S-GlcA) and D (GlcNAc6S-GlcA2S), precursor 1 + PAPS → chondroitin sulfate D (GlcNAc6S-GlcA2S) precursor 2 + H+ + PAP  (Golgi apparatus)
   Genes: UST

26. MAR07535, EC 2.4.1.175, 2.4.1.226
   chondroitin sulfate D (GlcNAc6S-GlcA2S) precursor 2 + UDP-glucuronate → chondroitin sulfate D (GlcNAc6S-GlcA2S), precursor 3 + H+ + UDP  (Golgi apparatus)
   Genes: CHPF2 or CHPF or CHSY1 or CHSY3

27. MAR07536, EC 2.4.1.226
   chondroitin sulfate D (GlcNAc6S-GlcA2S), precursor 3 + UDP-N-acetylglucosamine → chondroitin sulfate D (GlcNAc6S-GlcA2S), precursor 4 + H+ + UDP  (Golgi apparatus)
   Genes: CHPF or CHSY1 or CSGALNACT1 or CSGALNACT2 or CHSY3

28. MAR07537, EC 2.8.2.17, 2.8.2.33
   chondroitin sulfate D (GlcNAc6S-GlcA2S), precursor 4 + PAPS → chondroitin sulfate D (GlcNAc6S-GlcA2S), precursor 5 + H+ + PAP  (Golgi apparatus)
   Genes: CHST3 or CHST7 or CHST15

29. MAR07538, EC 2.8.2.-
   chondroitin sulfate D (GlcNAc6S-GlcA2S), precursor 5 + PAPS → chondroitin sulfate D (GlcNAc6S-GlcA2S) proteoglycan + H+ + PAP  (Golgi apparatus)
   Genes: UST

30. MAR07207, EC 2.4.1.223
   3-beta-D-glucuronosyl-3-beta-D-galactosyl-4-beta-D-galactosyl-O-beta-D-xylosylprotein + UDP-N-acetylglucosamine → H+ + heparan sulfate, precursor 1 + UDP  (Golgi apparatus)
   Genes: EXTL3 or EXTL2

31. MAR07208, EC 2.4.1.224, 2.4.1.225
   heparan sulfate, precursor 1 + UDP-glucuronate → H+ + heparan sulfate, precursor 2 + UDP  (Golgi apparatus)
   Genes: EXT2 and EXT1

32. MAR07209, EC 2.4.1.223, 2.4.1.224, 2.4.1.225
   heparan sulfate, precursor 2 + UDP-N-acetylglucosamine → H+ + heparan sulfate, precursor 3 + UDP  (Golgi apparatus)
   Genes: (EXT2 and EXT1) or EXTL3 or EXTL1

33. MAR07210, EC 2.4.1.224, 2.4.1.225
   heparan sulfate, precursor 3 + UDP-glucuronate → H+ + heparan sulfate, precursor 4 + UDP  (Golgi apparatus)
   Genes: EXT2 and EXT1

34. MAR07211, EC 2.4.1.223, 2.4.1.224, 2.4.1.225
   heparan sulfate, precursor 4 + UDP-N-acetylglucosamine → H+ + heparan sulfate, precursor 5 + UDP  (Golgi apparatus)
   Genes: (EXT2 and EXT1) or EXTL3 or EXTL1

35. MAR07212, EC 2.4.1.224, 2.4.1.225
   heparan sulfate, precursor 5 + UDP-glucuronate → H+ + heparan sulfate, precursor 6 + UDP  (Golgi apparatus)
   Genes: EXT2 and EXT1

36. MAR07213, EC 2.4.1.223, 2.4.1.224, 2.4.1.225
   heparan sulfate, precursor 6 + UDP-N-acetylglucosamine → H+ + heparan sulfate, precursor 7 + UDP  (Golgi apparatus)
   Genes: (EXT2 and EXT1) or EXTL3 or EXTL1

37. MAR07214, EC 2.4.1.224, 2.4.1.225
   heparan sulfate, precursor 7 + UDP-glucuronate → H+ + heparan sulfate, precursor 8 + UDP  (Golgi apparatus)
   Genes: EXT2 and EXT1

38. MAR07215, EC 2.4.1.223, 2.4.1.224, 2.4.1.225
   heparan sulfate, precursor 8 + UDP-N-acetylglucosamine → H+ + heparan sulfate, precursor 9 + UDP  (Golgi apparatus)
   Genes: (EXT2 and EXT1) or EXTL3 or EXTL1

39. MAR07216, EC 2.8.2.8
   4 H2O + heparan sulfate, precursor 9 + 4 PAPS → 4 acetate + 4 H+ + heparan sulfate, precursor 10 + 4 PAP  (Golgi apparatus)
   Genes: NDST1 or NDST4 or NDST3 or NDST2 or ENSG00000272916

40. MAR07217, EC 5.1.3.17
   heparan sulfate, precursor 10 → heparan sulfate, precursor 11  (Golgi apparatus)
   Genes: GLCE

41. MAR07218, EC 2.8.2.-
   heparan sulfate, precursor 11 + 2 PAPS → 2 H+ + heparan sulfate, precursor 12 + 2 PAP  (Golgi apparatus)
   Genes: HS2ST1

42. MAR07219, EC 2.8.2.-
   heparan sulfate, precursor 12 + 3 PAPS → 3 H+ + heparan sulfate, precursor 13 + 3 PAP  (Golgi apparatus)
   Genes: HS6ST1 or HS6ST2 or HS6ST3

43. MAR07220, EC 2.8.2.23
   heparan sulfate, precursor 13 + PAPS → H+ + heparan sulfate, precursor 14 + PAP  (Golgi apparatus)
   Genes: HS3ST1 or HS3ST4 or HS3ST5

44. MAR07221, EC 2.8.2.23, 2.8.2.29
   heparan sulfate, precursor 14 + PAPS → H+ + heparan sulfate, precursor 15 + PAP  (Golgi apparatus)
   Genes: HS3ST2 or HS3ST4 or HS3ST5

45. MAR07222, EC 2.8.2.23, 2.8.2.30
   heparan sulfate, precursor 15 + PAPS → H+ + heparan sulfate proteoglycan + PAP  (Golgi apparatus)
   Genes: HS3ST1 or HS3ST3B1 or HS3ST3A1 or HS3ST6 or HS3ST4 or HS3ST5

Genes: XYLT2, XYLT1, B4GALT7, B3GALT6, B3GAT1, B3GAT2, B3GAT3, CSGALNACT1, CSGALNACT2, EXTL3, EXTL2, EXT2, EXT1, EXTL1, NDST1, NDST4, NDST3, NDST2, ENSG00000272916, GLCE, HS2ST1, HS6ST1, HS6ST2, HS6ST3, HS3ST1, HS3ST4, HS3ST5, HS3ST2, HS3ST3B1, HS3ST3A1, HS3ST6, CHST12, CHST14, CHST11, CHST13, CHST7, CHPF2, CHPF, CHSY1, CHSY3, DSE, UST, CHST3, CHST15